Inorganic Ion Transport and Metabolism in an organism or community that the file does not name
Subsystem of SRR9205696.asm1 (Gibbons-Lab/2021_microbiome_course_data), a genome-scale metabolic model of an organism or community that the file does not name. It holds 50 reactions and 35 genes.
The model file names no subsystems; reactions are grouped by the subsystem or pathway that their identifiers have in BiGG, VMH, KEGG or MetaCyc, so a group may be only a fragment of its pathway.

- Calcium [cytosol] + Sodium [periplasm] <=> Calcium [periplasm] + Sodium [cytosol]. Calcium / sodium antiporter (1:1), encoded by k141_35_58.
- ATP [cytosol] + Fe2+ [periplasm] + H2O [cytosol] => ADP [cytosol] + Fe2+ [cytosol] + H+ [cytosol] + Phosphate [cytosol]. Iron (II) transport via ABC system (periplasm), encoded by k141_49_44 or (k141_14_354 and k141_58_142).
- 4 Fe2+ + 4 H+ + O2 => 4 Iron (Fe3+) + 2 H2O in the cytosol. Ferroxidase (EC 1.16.3.1), encoded by k141_14_119.
- Fe2+ [periplasm] + H+ [periplasm] => Fe2+ [cytosol] + H+ [cytosol]. Iron (II) transport in via proton symport (periplasm), encoded by k141_10_17.
- Fe2+ [periplasm] => Fe2+ [cytosol]. Iron (+2) transport in via permease (no H+), encoded by k141_35_57.
- ATP [cytosol] + Fe(III)dicitrate [periplasm] + H2O [cytosol] => ADP [cytosol] + 2 Citrate [cytosol] + Iron (Fe3+) [cytosol] + H+ [cytosol] + Phosphate [cytosol]. Iron transport from ferric-dicitrate via ABC system (periplasm), encoded by k141_36_5 or (k141_14_354 and k141_14_355).
- ATP [cytosol] + Fe-enterobactin [periplasm] + H2O [cytosol] => ADP [cytosol] + Fe-enterobactin [cytosol] + H+ [cytosol] + Phosphate [cytosol]. Fe-enterobactin transport via ABC system (periplasm) (EC 3.6.3.34), encoded by k141_14_354 and k141_14_355.
- 2 Fe-enterobactin + Reduced FMN => 2 Enterochelin + 2 Fe2+ + FMN C17H19N4O9P + 2 H+ in the cytosol. Fe-enterobactin reduction (Fe(III)-unloading), no gene assigned.
- Enterochelin [periplasm] + H+ [periplasm] => Enterochelin [extracellular space] + H+ [cytosol]. Enterochelin transport (secretion periplasm), no gene assigned.
- 4 Fe2+ + 4 H+ + O2 => 4 Iron (Fe3+) + 2 H2O in the periplasm. Ferroxidase (EC 1.16.3.1), no gene assigned.
- ATP [cytosol] + Iron (Fe3+) [periplasm] + H2O [cytosol] => ADP [cytosol] + Iron (Fe3+) [cytosol] + H+ [cytosol] + Phosphate [cytosol]. Iron (III) transport via ABC system (periplasm to cytoplasm) (EC 3.6.3.30), encoded by k141_58_46 or (k141_36_5 and k141_58_46).
- ATP [cytosol] + H2O [cytosol] + Mercury charged 2 [cytosol] => ADP [cytosol] + H+ [cytosol] + Mercury charged 2 [periplasm] + Phosphate [cytosol]. Mercury (Hg+2) ABC transporter (periplasm), encoded by k141_14_198 or k141_14_93.
- Magnesium [periplasm] => Magnesium [cytosol]. Magnesium (+2) transport in via diffusion, encoded by k141_44_157.
- ATP [cytosol] + H2O [cytosol] + Magnesium [periplasm] => ADP [cytosol] + H+ [cytosol] + Magnesium [cytosol] + Phosphate [cytosol]. Magnesium (Mg+2) ABC transporter (ubtake, periplasm) (EC 3.6.3.2), encoded by k141_35_214 or k141_8_86.
- Nitrous oxide [periplasm] <=> Nitrous oxide [cytosol]. Nitrious oxide transport (diffusion), spontaneous (no gene).
- 2 H+ [periplasm] + Sodium [cytosol] => 2 H+ [cytosol] + Sodium [periplasm]. Sodium proton antiporter (H:NA is 2) (periplasm), encoded by k141_35_180.
- H+ [periplasm] + Sodium [cytosol] => H+ [cytosol] + Sodium [periplasm]. Sodium transport out via proton antiport (cytoplasm to periplasm), encoded by k141_35_143 or k141_47_169.
- Ammonium [periplasm] <=> Ammonium [cytosol]. Ammonia reversible transport (periplasm), spontaneous (no gene).
- O2 [periplasm] <=> O2 [cytosol]. O2 transport via diffusion (periplasm), spontaneous (no gene).
- ATP [cytosol] + H2O [cytosol] + Salmochelin-S4-Fe-III [periplasm] => ADP [cytosol] + H+ [cytosol] + Phosphate [cytosol] + Salmochelin-S4-Fe-III [cytosol]. Salmochelin S4 Fe III transport via ABC system periplasm, encoded by k141_14_354 and k141_14_355.
- Reduced FMN + 2 Salmochelin-S4-Fe-III => 2 Fe2+ + FMN C17H19N4O9P + 4 H+ + 2 Salmochelin-S4 in the cytosol. Salmochelin S4 Fe III reduction Fe III unloading, no gene assigned.
- H+ [periplasm] + Salmochelin-S4 [periplasm] => H+ [cytosol] + Salmochelin-S4 [extracellular space]. Salmochelin S4 transport secretion periplasm, no gene assigned.
- H+ [periplasm] + Sulfate [periplasm] => H+ [cytosol] + Sulfate [cytosol]. Sulfate transport in via proton symport (periplasm to cytoplasm), encoded by k141_47_182.
- ATP [cytosol] + H2O [cytosol] + Sulfate [periplasm] => ADP [cytosol] + H+ [cytosol] + Phosphate [cytosol] + Sulfate [cytosol]. Sulfate transport via ABC system (periplasm) (EC 3.6.3.25), encoded by k141_14_492 or k141_63_66.
- ATP [cytosol] + H2O [cytosol] + Thiosulfate [periplasm] => ADP [cytosol] + H+ [cytosol] + Phosphate [cytosol] + Thiosulfate [cytosol]. Thiosulfate transport via ABC system (periplasm) (EC 3.6.3.25), encoded by k141_14_492 or k141_63_66.
- ATP [cytosol] + Cadmium [cytosol] + H2O [cytosol] => ADP [cytosol] + Cadmium [periplasm] + H+ [cytosol] + Phosphate [cytosol]. Cadmium (Cd+2) ABC transporter (periplasm) (EC 3.6.3.3, 3.6.3.46), encoded by k141_14_198 or k141_14_93.
- Cadmium [periplasm] => Cadmium [cytosol]. Cadmium (+2) transport in via permease (no H+), encoded by k141_35_57.
- Cadmium [cytosol] + H+ [periplasm] => Cadmium [periplasm] + H+ [cytosol]. Cadmium (Cd+2) transport out via proton antiport (periplasm), encoded by k141_14_34.
- 2 Chloride [cytosol] + H+ [periplasm] => 2 Chloride [periplasm] + H+ [cytosol]. Chloride transport out via proton antiport (2:1) (periplasm), encoded by k141_47_45.
- Chloride [periplasm] => Chloride [cytosol]. Chloride ion transport in via diffusion (periplasm), encoded by k141_47_45.
- ATP [cytosol] + Co2+ [cytosol] + H2O [cytosol] => ADP [cytosol] + Co2+ [periplasm] + H+ [cytosol] + Phosphate [cytosol]. Cobalt (Co+2) ABC transporter (periplasm), encoded by k141_14_198 or k141_14_93 or k141_47_114.
- Co2+ [periplasm] => Co2+ [cytosol]. Cobalt transport in via permease (no H+), encoded by k141_35_57 or k141_44_157.
- Co2+ [cytosol] + H+ [periplasm] => Co2+ [periplasm] + H+ [cytosol]. Cobalt (Co+2) transport out via proton antiport (periplasm), encoded by k141_14_34.
- ATP [cytosol] + Co2+ [periplasm] + H2O [cytosol] => ADP [cytosol] + Co2+ [cytosol] + H+ [cytosol] + Phosphate [cytosol]. Cobalt II transport via ABC system periplasm I, encoded by k141_14_88 or k141_47_114.
- ATP [cytosol] + Copper [cytosol] + H2O [cytosol] => ADP [cytosol] + Copper [periplasm] + H+ [cytosol] + Phosphate [cytosol]. Copper (Cu+2) ABC transporter (periplasm) (EC 3.6.3.4), encoded by k141_14_198 or k141_14_93.
- Copper [periplasm] => Copper [cytosol]. Copper transport in via permease (no H+), encoded by k141_35_57.
- ATP [cytosol] + H2O [cytosol] + Potassium [periplasm] => ADP [cytosol] + H+ [cytosol] + Potassium [cytosol] + Phosphate [cytosol]. Potassium ABC transporter (periplasm) (EC 3.6.3.10, 3.6.3.12), encoded by (k141_14_197 and k141_14_198) or (k141_14_197 and k141_14_198 and k141_14_199) or (k141_14_197 and k141_14_198 and k141_14_201).
- H+ [periplasm] + Potassium [cytosol] => H+ [cytosol] + Potassium [periplasm]. Potassium transport out via proton antiport (periplasm), encoded by k141_14_463 or k141_30_14.
- H+ [periplasm] + Potassium [periplasm] => H+ [cytosol] + Potassium [cytosol]. Potassium transport in via proton symport (periplasm), encoded by k141_58_137 or k141_8_36 or (k141_58_137 and k141_8_36).
- H+ [periplasm] + Manganese [cytosol] => H+ [cytosol] + Manganese [periplasm]. Manganese (Mn+2) transport out via proton antiport (periplasm), encoded by k141_14_34.
- Manganese [periplasm] => Manganese [cytosol]. Manganese transport in via permease (no H+), encoded by k141_35_57.
- ATP [cytosol] + H2O [cytosol] + Manganese [periplasm] => ADP [cytosol] + H+ [cytosol] + Manganese [cytosol] + Phosphate [cytosol]. Manganese Mn2 transport via ABC system periplasm (EC 3.6.3.35), encoded by k141_20_79 or k141_58_202 or (k141_14_354 and k141_58_142) or (k141_58_142 and k141_58_202).
- ATP [cytosol] + H2O [cytosol] + Nickel [cytosol] => ADP [cytosol] + H+ [cytosol] + Nickel [periplasm] + Phosphate [cytosol]. Nickle (Ni+2) ABC transporter (periplasm) (EC 3.6.3.24), encoded by k141_14_198 or k141_14_93.
- Nickel [periplasm] => Nickel [cytosol]. Nickel (+2) transport in via permease (no H+), encoded by k141_44_157.
- H+ [periplasm] + Nickel [cytosol] => H+ [cytosol] + Nickel [periplasm]. Nickle (Ni+2) transport out via proton antiport (periplasm), encoded by k141_14_34.
- ATP [cytosol] + H2O [cytosol] + Nickel [periplasm] => ADP [cytosol] + H+ [cytosol] + Nickel [cytosol] + Phosphate [cytosol]. Nickel transport via ABC system (uptake, periplasm) (EC 3.6.3.24), encoded by k141_47_114 or k141_58_226.
- ATP [cytosol] + H2O [cytosol] + Zinc [cytosol] => ADP [cytosol] + H+ [cytosol] + Phosphate [cytosol] + Zinc [periplasm]. Zinc (Zn+2) ABC transporter, efflux (periplasm) (EC 3.6.3.5), encoded by k141_14_198 or k141_14_93.
- Zinc [periplasm] => Zinc [cytosol]. Zinc transport in via permease (no H+), encoded by k141_35_57.
- H+ [periplasm] + Zinc [cytosol] => H+ [cytosol] + Zinc [periplasm]. Zinc (Zn+2) transport out via proton antiport (periplasm), encoded by k141_14_34.
- ATP [cytosol] + H2O [cytosol] + Zinc [periplasm] => ADP [cytosol] + H+ [cytosol] + Phosphate [cytosol] + Zinc [cytosol]. Zinc (Zn+2) transport via ABC system (periplasm) (EC 3.6.3.5), encoded by k141_20_79 or k141_58_202 or (k141_58_142 and k141_58_202).